Metabolite Repair in an organism or community that the file does not name
Subsystem of 638_or_mb1_mdr_rdr_dp_mb2_lib_bz_fix (JorgeAEP/JorgeEspejel_MasterThesis), a genome-scale metabolic model of an organism or community that the file does not name. It holds 6 reactions and 1 gene.
The model file names no subsystems; reactions are grouped by the subsystem or pathway that their identifiers have in BiGG, VMH, KEGG or MetaCyc, so a group may be only a fragment of its pathway.

1. NADH hydratase
   H2O + NADH -> (R)-NADHX  (cytosol)
   Genes: none (spontaneous)

2. NADHX epimerase
   Adenosine 5'-(3-{5-[(2S)-5-carbamoyl-2-hydroxy-3,4-dihydropyridin-1-yl]-5-deoxy-?-D-ribofuranosyl} dihydrogen diphosphate) <-> (R)-NADHX  (cytosol)
   Genes: PIEJJB_03056

3. NADHX dehydratase
   ADP + Adenosine 5'-(3-{5-[(2S)-5-carbamoyl-2-hydroxy-3,4-dihydropyridin-1-yl]-5-deoxy-?-D-ribofuranosyl} dihydrogen diphosphate) -> AMP + H+ + NADH + Phosphate  (cytosol)
   Genes: PIEJJB_03056

4. NADPH hydratase
   H2O + NADPH -> (R)-NADPHX  (cytosol)
   Genes: none (spontaneous)

5. NADPHX epimerase
   (R)-NADPHX <-> (S)-NADPHX  (cytosol)
   Genes: PIEJJB_03056

6. NADPHX dehydratase
   ADP + (S)-NADPHX -> AMP + H+ + NADPH + Phosphate  (cytosol)
   Genes: PIEJJB_03056